One subsystem of AGORA2 Enterococcus faecalis UAA823, a genome-scale metabolic model of Enterococcus faecalis UAA823, version 2.01: 11 reactions and 14 genes.

1. 3-deoxy-D-arabino-heptulosonate 7-phosphate synthetase, EC 4.1.2.15
   D-Erythrose 4-phosphate + Water + Phosphoenolpyruvate => 2-Dehydro-3-deoxy-D-arabino-heptonate 7-phosphate + hydrogenphosphate  (cytosol)
   Genes: unknown genes and SC9_RS13900

2. 3-dehydroquinate synthase, EC 4.2.3.4
   2-Dehydro-3-deoxy-D-arabino-heptonate 7-phosphate => 3-Dehydroquinate + hydrogenphosphate  (cytosol)
   Genes: SC9_RS13905

3. 3-dehydroquinate dehydratase, irreversible, EC 4.2.1.10
   3-Dehydroquinate => 3-Dehydroshikimate + Water  (cytosol)
   Genes: SC9_RS14715

4. shikimate dehydrogenase, EC 1.1.1.25
   3-Dehydroshikimate + proton + Nicotinamide adenine dinucleotide phosphate - reduced <=> Nicotinamide adenine dinucleotide phosphate + Shikimate  (cytosol)
   Genes: SC9_RS13895

5. shikimate kinase, EC 2.7.1.71
   ATP + Shikimate => ADP + proton + Shikimate 5-phosphate  (cytosol)
   Genes: 1157370.3.1574_1.peg

6. 3-phosphoshikimate 1-carboxyvinyltransferase, EC 2.5.1.19
   Phosphoenolpyruvate + Shikimate 5-phosphate <=> 5-O-(1-Carboxyvinyl)-3-phosphoshikimate + hydrogenphosphate  (cytosol)
   Genes: 1157370.3.1573.peg

7. chorismate synthase, EC 4.2.3.5
   5-O-(1-Carboxyvinyl)-3-phosphoshikimate => chorismate + hydrogenphosphate  (cytosol)
   Genes: 1157370.3.1571.peg

8. chorismate mutase, EC 5.4.99.5
   chorismate => Prephenate  (cytosol)
   Genes: 1157370.3.1086_10.peg or 1157370.3.251_10.peg or 1157370.3.2812_10.peg

9. L-arogenate:2-oxoglutarate aminotransferase, EC 2.6.1.57
   L-Arogenate + Oxaloacetate <=> L-aspartate + Prephenate  (cytosol)
   Genes: 1157370.3.154_21.peg or 1157370.3.2229_21.peg or 1157370.3.920_21.peg

10. prephenate dehydratase, EC 4.2.1.51
   proton + Prephenate => Carbon dioxide + Water + keto-phenylpyruvate  (cytosol)
   Genes: 1157370.3.1575_13.peg

11. Phenylalanine Transaminase, EC 2.6.1.1, 2.6.1.42, 2.6.1.5, 2.6.1.57, 2.6.1.58, 2.6.1.9
   2-Oxoglutarate + L-phenylalanine <=> L-glutamate + keto-phenylpyruvate  (cytosol)
   Genes: 1157370.3.154_21.peg or 1157370.3.2229_21.peg or 1157370.3.920_21.peg

Genes: 1157370.3.1086_10.peg, 1157370.3.251_10.peg, 1157370.3.2812_10.peg, 1157370.3.1571.peg, SC9_RS13900, SC9_RS13905, SC9_RS14715, 1157370.3.154_21.peg, 1157370.3.2229_21.peg, 1157370.3.920_21.peg, 1157370.3.1575_13.peg, 1157370.3.1573.peg, SC9_RS13895, 1157370.3.1574_1.peg

Subsystem: Phenylalanine metabolism